Inositol phosphate metabolism in an organism or community that the file does not name
Subsystem of Vanee2010 - Genome-scale metabolic model of Cryptosporidium hominis (iNV213) (maureencarey/paradigm), a genome-scale metabolic model of an organism or community that the file does not name. It holds 9 reactions.
The model file names no subsystems; reactions are grouped by the subsystem or pathway that their identifiers have in BiGG, VMH, KEGG or MetaCyc, so a group may be only a fragment of its pathway.

1. D-myo-Inositol 1,3,4,5-tetrakisphosphate 5-phosphohydrolase (R_MI1345PP)
   h2o + mi1345p => mi134p + pi  (cytoplasm)

2. Phosphatidylinositol-3,4,5-trisphosphate 3-phosphatase (R_PI345P3P)
   h2o + pail345p_hs => pail45p_hs + pi  (cytoplasm)

3. Phosphatidylinositol 4,5-bisphosphate phospholipase C (R_PI45PLC)
   h2o + pail45p_hs => dag_hs + h + mi145p  (cytoplasm)

4. D-myo-Inositol-1,4,5-trisphosphate 5-phosphohydrolase (R_MI145PP)
   h2o + mi145p => mi14p + pi  (cytoplasm)

5. Phosphatidylinositol-4,5-bisphosphate 5-phosphatase, nuclear (R_PI45P5Pn)
   h2o + pail45p_hs => pail4p_hs + pi  (nucleus)

6. Phosphatidylinositol 4,5-bisphosphate phospholipase C, nucleus (R_PI45PLCn)
   h2o + pail45p_hs => dag_hs + h + mi145p  (nucleus)

7. Phosphatidylinositol 3-kinase (R_PIK3)
   atp + pail_hs => adp + h + pail3p_hs  (cytoplasm)

8. Phosphatidylinositol phospholipase C (R_PIPLC)
   h2o + pail_hs => dag_hs + h + mi1p-D  (cytoplasm)

9. Phosphatidylinositol phospholipase C, nucleus (R_PIPLCn)
   h2o + pail_hs => dag_hs + h + mi1p-D  (nucleus)